One subsystem of 1262756.0 (lanl/friendlyNets), a genome-scale metabolic model of Blautia sp. CAG:257: 21 reactions and 19 genes.
The model file names no subsystems; reactions are grouped by the subsystem or pathway that their identifiers have in BiGG, VMH, KEGG or MetaCyc, so a group may be only a fragment of its pathway.

1. ATP:shikimate 3-phosphotransferase, EC 2.7.1.71
   Shikimate + ATP -> 3-phosphoshikimate + ADP + H+  (cytosol)
   Genes: CDA05651.1 or CDA04997.1 or CDA04254.1

2. Phosphoenolpyruvate:3-phosphoshikimate 5-O-(1-carboxyvinyl)-transferase, EC 2.5.1.19
   Phosphoenolpyruvate + 3-phosphoshikimate <-> Phosphate + 5-O--1-Carboxyvinyl-3-phosphoshikimate  (cytosol)
   Genes: CDA06481.1

3. 5-O-(1-Carboxyvinyl)-3-phosphoshikimate phosphate-lyase (chorismate-forming), EC 4.2.3.5
   5-O--1-Carboxyvinyl-3-phosphoshikimate -> Phosphate + Chorismate  (cytosol)
   Genes: CDA05837.1

4. Chorismate pyruvate-lyase (amino-accepting), EC 4.1.3.27
   L-Glutamine + Chorismate -> Anthranilate + Pyruvate + L-Glutamate + H+  (cytosol)
   Genes: CDA06861.1 and CDA06862.1

5. N-(5-Phospho-D-ribosyl)anthranilate:pyrophosphate phosphoribosyl-transferase, EC 2.4.2.18
   Anthranilate + PRPP -> PPi + H+ + N-5-phosphoribosyl-anthranilate  (cytosol)
   Genes: CDA06863.1

6. N-(5-Phospho-beta-D-ribosyl)anthranilate ketol-isomerase, EC 5.3.1.24
   N-5-phosphoribosyl-anthranilate <-> 1-(2-carboxyphenylamino)-1-deoxyribulose 5-phosphate  (cytosol)
   Genes: CDA06865.1

7. 1-(2-Carboxyphenylamino)-1-deoxy-D-ribulose-5-phosphate carboxy-lyase(cyclizing), EC 4.1.1.48
   H+ + 1-(2-carboxyphenylamino)-1-deoxyribulose 5-phosphate -> H2O + CO2 + Indoleglycerol phosphate  (cytosol)
   Genes: CDA06864.1

8. (1S,2R)-1-C-(indol-3-yl)glycerol 3-phosphate D-glyceraldehyde-3-phosphate-lyase, EC 4.1.2.8, 4.2.1.20
   Indoleglycerol phosphate <-> Glyceraldehyde3-phosphate + indol  (cytosol)
   Genes: CDA06866.1 and CDA06867.1

9. L-serine hydro-lyase (adding indole; L-tryptophan-forming), EC 4.2.1.122, 4.2.1.20
   L-Serine + indol -> L-Tryptophan + H2O  (cytosol)
   Genes: CDA06866.1 and CDA06867.1

10. Chorismate pyruvatemutase, EC 5.4.99.5
   Chorismate -> Prephenate  (cytosol)
   Genes: CDA04997.1 or CDA05908.1 or CDA05908.1

11. Prephenate:NAD+ oxidoreductase(decarboxylating), EC 1.3.1.12
   Prephenate + NAD -> p-hydroxyphenylpyruvate + NADH + CO2  (cytosol)
   Genes: CDA06482.1 or CDA06481.1

12. Prephenate:NADP+ oxidoreductase(decarboxylating), EC 1.3.1.13
   NADP + Prephenate -> NADPH + CO2 + p-hydroxyphenylpyruvate  (cytosol)
   Genes: CDA06482.1

13. prephenate hydro-lyase (decarboxylating; phenylpyruvate-forming), EC 4.2.1.51, 4.2.1.91
   H+ + Prephenate -> Phenylpyruvate + H2O + CO2  (cytosol)
   Genes: CDA04997.1 or CDA05908.1 or CDA05908.1

14. chorismate pyruvate-lyase (amino-accepting; anthranilate-forming), EC 4.1.3.27
   NH3 + Chorismate -> H2O + Pyruvate + H+ + Anthranilate  (cytosol)
   Genes: CDA06861.1 and CDA06862.1

15. Shikimate:NADP+ 3-oxidoreductase, EC 1.1.1.25, 1.1.1.282
   NADP + Shikimate <-> 3-Dehydroshikimate + NADPH + H+  (cytosol)
   Genes: CDA04996.1

16. shikimate:NAD+ 3-oxidoreductase, EC 1.1.1.-, 1.1.1.282
   NAD + Shikimate <-> NADH + H+ + 3-Dehydroshikimate  (cytosol)
   Genes: CDA04996.1

17. L-quinate:NAD+ 3-oxidoreductase, EC 1.1.1.24, 1.1.1.282
   Quinate + NAD <-> NADH + H+ + 5-Dehydroquinate  (cytosol)
   Genes: CDA04996.1

18. 3-Dehydroquinate hydro-lyase, EC 4.2.1.10
   5-Dehydroquinate -> H2O + 3-Dehydroshikimate  (cytosol)
   Genes: CDA04878.1

19. L-quinate:NADP+ 3-oxidoreductase, EC 1.1.1.282
   NADP + Quinate <-> NADPH + H+ + 5-Dehydroquinate  (cytosol)
   Genes: CDA04996.1

20. Phosphoenolpyruvate:D-erythrose-4-phosphate C-(1-carboxyvinyl)transferase (phosphate hydrolysing, 2-carboxy-2-oxoethyl-forming), EC 2.5.1.54, 4.1.2.15
   H2O + Phosphoenolpyruvate + D-Erythrose4-phosphate -> Phosphate + DAHP  (cytosol)
   Genes: CDA06919.1 or CDA05994.1

21. 2-Dehydro-3-deoxy-D-arabino-heptonate 7-phosphate phosphate-lyase (cyclyzing), EC 4.2.3.4
   DAHP -> 5-Dehydroquinate + Phosphate  (cytosol)
   Genes: CDA06885.1

Genes: CDA06866.1, CDA06867.1, CDA05651.1, CDA04997.1, CDA04254.1, CDA06482.1, CDA06481.1, CDA06885.1, CDA06861.1, CDA06862.1, CDA05908.1, CDA04996.1, CDA05837.1, CDA06865.1, CDA06863.1, CDA04878.1, CDA06919.1, CDA05994.1, CDA06864.1

Subsystem: Phenylalanine, tyrosine and tryptophan biosynthesis